One subsystem of biomass (danielpgp1012/Systems-Biology), a genome-scale metabolic model of Escherichia coli str. K-12 substr. MG1655: 13 reactions and 22 genes.

1. Fumarate reductase, EC 1.3.99.1
   2-Demethylmenaquinol 8 + Fumarate => 2-Demethylmenaquinone 8 + Succinate  (cytosol)
   Genes: frdD and frdC and frdB and frdA

2. Succinyl-CoA synthetase (ADP-forming), EC 6.2.1.5
   ATP + CoA + Succinate <=> ADP + Phosphate + Succinyl-CoA  (cytosol)
   Genes: sucC and sucD

3. Fumarase, EC 4.2.1.2
   Fumarate + H2O <=> L-Malate  (cytosol)
   Genes: fumA or fumB or fumC

4. Malate dehydrogenase, EC 1.1.1.299, 1.1.1.37
   L-Malate + NAD+ <=> H+ + NADH + Oxaloacetate  (cytosol)
   Genes: mdh

5. Citrate synthase, EC 2.3.3.1, 2.3.3.16, 2.3.3.3
   Acetyl-CoA + H2O + Oxaloacetate => Citrate + CoA + H+  (cytosol)
   Genes: gltA

6. Aconitase (half-reaction A, Citrate hydro-lyase), EC 4.2.1.3
   Citrate <=> cis-Aconitate + H2O  (cytosol)
   Genes: acnB or acnA

7. Aconitase (half-reaction B, Isocitrate hydro-lyase), EC 4.2.1.3
   cis-Aconitate + H2O <=> Isocitrate  (cytosol)
   Genes: acnB or acnA

8. Isocitrate dehydrogenase (NADP), EC 1.1.1.42
   Isocitrate + NADP+ <=> 2-Oxoglutarate + CO2 + NADPH  (cytosol)
   Genes: icd

9. 2-Oxogluterate dehydrogenase, EC 1.2.1.52, 1.2.4.2, 1.8.1.4
   2-Oxoglutarate + CoA + NAD+ => CO2 + NADH + Succinyl-CoA  (cytosol)
   Genes: lpd and sucA and sucB

10. Citrate lyase, EC 4.1.3.6
   Citrate => Acetate + Oxaloacetate  (cytosol)
   Genes: (citF and citE and citD) and citX

11. Malate oxidase, EC 1.1.5.4
   L-Malate + O2 <=> Hydrogen peroxide + Oxaloacetate  (cytosol)

12. Malate dehydrogenase (ubiquinone 8 as acceptor)
   L-Malate + Ubiquinone-8 => Oxaloacetate + Ubiquinol-8  (cytosol)
   Genes: mqo

13. Malate dehydrogenase (menaquinone 8 as acceptor)
   L-Malate + Menaquinone 8 => Menaquinol 8 + Oxaloacetate  (cytosol)
   Genes: mqo

Genes: acnB, acnA, lpd, sucA, sucB, citF, citE, citD, citX, gltA, frdD, frdC, frdB, frdA, fumA, fumB, fumC, icd, mdh, mqo, sucC, sucD

Subsystem: Citric Acid Cycle